ecModel_batch (SysBioChalmers/EnzymeConstrained_humanModels): Transport reactions (part 1 of 14)
Organism: Homo sapiens
3102 reactions and 323 genes.

1. HMR_7300
   (alpha-D-mannosyl)7-beta-D-mannosyl-diacetylchitobiosyl-L-asparagine, isoform B (protein) [endoplasmic reticulum] -> (alpha-D-mannosyl)7-beta-D-mannosyl-diacetylchitobiosyl-L-asparagine, isoform B (protein) [Golgi apparatus]

2. HMR_0004
   1-acylglycerol-chylomicron pool [extracellular] -> 1-acylglycerol-chylomicron pool [cytosol]

3. HMR_0009
   1-acylglycerol-VLDL pool [extracellular] -> 1-acylglycerol-VLDL pool [cytosol]

4. HMR 0015 (HMR_0015)
   NEFA blood pool in -> 0.0048 (10Z)-heptadecenoic acid + 0.0016 (11Z,14Z)-eicosadienoic acid + 0.0016 (11Z,14Z,17Z)-eicosatrienoic acid + 0.0001 (13Z)-eicosenoic acid + 0.0001 (13Z)-octadecenoic acid + 0.0001 (13Z,16Z)-docosadienoic acid + 0.0001 (4Z,7Z,10Z,13Z,16Z)-DPA + 0.0001 (6Z,9Z)-octadecadienoic acid + 0.0001 (6Z,9Z,12Z,15Z,18Z)-TPA + 0.0001 (6Z,9Z,12Z,15Z,18Z,21Z)-THA + 0.0001 (7Z)-octadecenoic acid + 0.0001 (7Z)-tetradecenoic acid + 0.0001 (9E)-tetradecenoic acid + 0.0001 (9Z,12Z,15Z,18Z)-TTA + 0.0001 (9Z,12Z,15Z,18Z,21Z)-TPA + 0.0001 10,13,16,19-docosatetraenoic acid + 0.0001 10,13,16-docosatriynoic acid + 0.0001 12,15,18,21-tetracosatetraenoic acid + 0.0001 13,16,19-docosatrienoic acid + 0.0001 7-palmitoleic acid + 0.0001 8,11-eicosadienoic acid + 0.0001 9-eicosenoic acid + 0.0001 9-heptadecylenic acid + 0.0017 adrenic acid + 0.0137 arachidonate + 0.0007 behenic acid + 0.0005 cerotic acid + 0.0001 cis-cetoleic acid + 0.0002 cis-erucic acid + 0.0001 cis-gondoic acid + 0.0001 cis-vaccenic acid + 0.0046 DHA + 0.0025 dihomo-gamma-linolenate + 0.0019 DPA + 0.0011 eicosanoate + 0.0001 elaidate + 0.002 EPA + 0.0048 gamma-linolenate + 0.0001 henicosanoic acid + 0.0034 lauric acid + 0.0012 lignocerate + 0.071 linoleate + 0.0005 linolenate + 0.0056 margaric acid + 0.0005 mead acid + 0.0283 myristic acid + 0.0003 nervonic acid + 0.0001 nonadecylic acid + 0.3746 oleate + 0.0001 omega-3-arachidonic acid + 0.2949 palmitate + 0.0686 palmitolate + 0.003 pentadecylic acid + 0.0001 physeteric acid + 0.1031 stearate + 0.0001 stearidonic acid + 0.0002 tricosanoic acid + 0.0001 tridecylic acid + 0.0001 ximenic acid  (extracellular)

5. (arm) (arm_HMR_0240)
   (10Z)-heptadecenoic acid -> pmet_HMR_0240  (extracellular)
   Genes: SLC27A1 or SLC27A3 or FABP5 or SLC27A4

6. (No1) (HMR_0240No1)
   4.6296e-05 prot_Q6PCB7 [extracellular] + pmet_HMR_0240 [extracellular] -> (10Z)-heptadecenoic acid [cytosol]
   Genes: SLC27A1

7. HMR 0243 (HMR_0243)
   (10Z)-heptadecenoic acid [cytosol] + ATP [cytosol] + H2O [cytosol] -> (10Z)-heptadecenoic acid [extracellular] + ADP [cytosol] + Pi [cytosol]
   Genes: ABCA1

8. (No2) (HMR_0240No2)
   4.6296e-05 prot_Q5K4L6 [extracellular] + pmet_HMR_0240 [extracellular] -> (10Z)-heptadecenoic acid [cytosol]
   Genes: SLC27A3

9. (No3) (HMR_0240No3)
   4.6296e-05 prot_Q01469 [extracellular] + pmet_HMR_0240 [extracellular] -> (10Z)-heptadecenoic acid [cytosol]
   Genes: FABP5

10. (No4) (HMR_0240No4)
   4.6296e-05 prot_Q6P1M0 [extracellular] + pmet_HMR_0240 [extracellular] -> (10Z)-heptadecenoic acid [cytosol]
   Genes: SLC27A4

11. (arm) (arm_HMR_0428)
   (11Z,14Z)-eicosadienoic acid -> pmet_HMR_0428  (extracellular)
   Genes: SLC27A1 or SLC27A3 or FABP5 or SLC27A4

12. (No1) (HMR_0428No1)
   4.6296e-05 prot_Q6PCB7 [extracellular] + pmet_HMR_0428 [extracellular] -> (11Z,14Z)-eicosadienoic acid [cytosol]
   Genes: SLC27A1

13. HMR 0431 (HMR_0431)
   (11Z,14Z)-eicosadienoic acid [cytosol] + ATP [cytosol] + H2O [cytosol] -> (11Z,14Z)-eicosadienoic acid [extracellular] + ADP [cytosol] + Pi [cytosol]
   Genes: ABCA1

14. (No2) (HMR_0428No2)
   4.6296e-05 prot_Q5K4L6 [extracellular] + pmet_HMR_0428 [extracellular] -> (11Z,14Z)-eicosadienoic acid [cytosol]
   Genes: SLC27A3

15. (No3) (HMR_0428No3)
   4.6296e-05 prot_Q01469 [extracellular] + pmet_HMR_0428 [extracellular] -> (11Z,14Z)-eicosadienoic acid [cytosol]
   Genes: FABP5

16. (No4) (HMR_0428No4)
   4.6296e-05 prot_Q6P1M0 [extracellular] + pmet_HMR_0428 [extracellular] -> (11Z,14Z)-eicosadienoic acid [cytosol]
   Genes: SLC27A4

17. (arm) (arm_HMR_0380)
   (11Z,14Z,17Z)-eicosatrienoic acid -> pmet_HMR_0380  (extracellular)
   Genes: SLC27A1 or SLC27A3 or FABP5 or SLC27A4

18. (No1) (HMR_0380No1)
   4.6296e-05 prot_Q6PCB7 [extracellular] + pmet_HMR_0380 [extracellular] -> (11Z,14Z,17Z)-eicosatrienoic acid [cytosol]
   Genes: SLC27A1

19. HMR 0383 (HMR_0383)
   (11Z,14Z,17Z)-eicosatrienoic acid [cytosol] + ATP [cytosol] + H2O [cytosol] -> (11Z,14Z,17Z)-eicosatrienoic acid [extracellular] + ADP [cytosol] + Pi [cytosol]
   Genes: ABCA1

20. (No2) (HMR_0380No2)
   4.6296e-05 prot_Q5K4L6 [extracellular] + pmet_HMR_0380 [extracellular] -> (11Z,14Z,17Z)-eicosatrienoic acid [cytosol]
   Genes: SLC27A3

21. (No3) (HMR_0380No3)
   4.6296e-05 prot_Q01469 [extracellular] + pmet_HMR_0380 [extracellular] -> (11Z,14Z,17Z)-eicosatrienoic acid [cytosol]
   Genes: FABP5

22. (No4) (HMR_0380No4)
   4.6296e-05 prot_Q6P1M0 [extracellular] + pmet_HMR_0380 [extracellular] -> (11Z,14Z,17Z)-eicosatrienoic acid [cytosol]
   Genes: SLC27A4

23. (arm) (arm_HMR_0288)
   (13Z)-eicosenoic acid -> pmet_HMR_0288  (extracellular)
   Genes: SLC27A1 or SLC27A3 or FABP5 or SLC27A4

24. (No1) (HMR_0288No1)
   4.6296e-05 prot_Q6PCB7 [extracellular] + pmet_HMR_0288 [extracellular] -> (13Z)-eicosenoic acid [cytosol]
   Genes: SLC27A1

25. HMR 0291 (HMR_0291)
   (13Z)-eicosenoic acid [cytosol] + ATP [cytosol] + H2O [cytosol] -> (13Z)-eicosenoic acid [extracellular] + ADP [cytosol] + Pi [cytosol]
   Genes: ABCA1

26. (No2) (HMR_0288No2)
   4.6296e-05 prot_Q5K4L6 [extracellular] + pmet_HMR_0288 [extracellular] -> (13Z)-eicosenoic acid [cytosol]
   Genes: SLC27A3

27. (No3) (HMR_0288No3)
   4.6296e-05 prot_Q01469 [extracellular] + pmet_HMR_0288 [extracellular] -> (13Z)-eicosenoic acid [cytosol]
   Genes: FABP5

28. (No4) (HMR_0288No4)
   4.6296e-05 prot_Q6P1M0 [extracellular] + pmet_HMR_0288 [extracellular] -> (13Z)-eicosenoic acid [cytosol]
   Genes: SLC27A4

29. (arm) (arm_HMR_0254)
   (13Z)-octadecenoic acid -> pmet_HMR_0254  (extracellular)
   Genes: SLC27A1 or SLC27A3 or FABP5 or SLC27A4

30. (No1) (HMR_0254No1)
   4.6296e-05 prot_Q6PCB7 [extracellular] + pmet_HMR_0254 [extracellular] -> (13Z)-octadecenoic acid [cytosol]
   Genes: SLC27A1

31. HMR 0257 (HMR_0257)
   (13Z)-octadecenoic acid [cytosol] + ATP [cytosol] + H2O [cytosol] -> (13Z)-octadecenoic acid [extracellular] + ADP [cytosol] + Pi [cytosol]
   Genes: ABCA1

32. (No2) (HMR_0254No2)
   4.6296e-05 prot_Q5K4L6 [extracellular] + pmet_HMR_0254 [extracellular] -> (13Z)-octadecenoic acid [cytosol]
   Genes: SLC27A3

33. (No3) (HMR_0254No3)
   4.6296e-05 prot_Q01469 [extracellular] + pmet_HMR_0254 [extracellular] -> (13Z)-octadecenoic acid [cytosol]
   Genes: FABP5

34. (No4) (HMR_0254No4)
   4.6296e-05 prot_Q6P1M0 [extracellular] + pmet_HMR_0254 [extracellular] -> (13Z)-octadecenoic acid [cytosol]
   Genes: SLC27A4

35. (arm) (arm_HMR_0432)
   (13Z,16Z)-docosadienoic acid -> pmet_HMR_0432  (extracellular)
   Genes: SLC27A1 or SLC27A3 or FABP5 or SLC27A4

36. (No1) (HMR_0432No1)
   4.6296e-05 prot_Q6PCB7 [extracellular] + pmet_HMR_0432 [extracellular] -> (13Z,16Z)-docosadienoic acid [cytosol]
   Genes: SLC27A1

37. HMR 0435 (HMR_0435)
   (13Z,16Z)-docosadienoic acid [cytosol] + ATP [cytosol] + H2O [cytosol] -> (13Z,16Z)-docosadienoic acid [extracellular] + ADP [cytosol] + Pi [cytosol]
   Genes: ABCA1

38. (No2) (HMR_0432No2)
   4.6296e-05 prot_Q5K4L6 [extracellular] + pmet_HMR_0432 [extracellular] -> (13Z,16Z)-docosadienoic acid [cytosol]
   Genes: SLC27A3

39. (No3) (HMR_0432No3)
   4.6296e-05 prot_Q01469 [extracellular] + pmet_HMR_0432 [extracellular] -> (13Z,16Z)-docosadienoic acid [cytosol]
   Genes: FABP5

40. (No4) (HMR_0432No4)
   4.6296e-05 prot_Q6P1M0 [extracellular] + pmet_HMR_0432 [extracellular] -> (13Z,16Z)-docosadienoic acid [cytosol]
   Genes: SLC27A4

41. (arm) (arm_HMR_0424)
   (4Z,7Z,10Z,13Z,16Z)-DPA -> pmet_HMR_0424  (extracellular)
   Genes: SLC27A1 or SLC27A3 or FABP5 or SLC27A4

42. (No1) (HMR_0424No1)
   4.6296e-05 prot_Q6PCB7 [extracellular] + pmet_HMR_0424 [extracellular] -> (4Z,7Z,10Z,13Z,16Z)-DPA [cytosol]
   Genes: SLC27A1

43. HMR 0427 (HMR_0427)
   (4Z,7Z,10Z,13Z,16Z)-DPA [cytosol] + ATP [cytosol] + H2O [cytosol] -> (4Z,7Z,10Z,13Z,16Z)-DPA [extracellular] + ADP [cytosol] + Pi [cytosol]
   Genes: ABCA1

44. (No2) (HMR_0424No2)
   4.6296e-05 prot_Q5K4L6 [extracellular] + pmet_HMR_0424 [extracellular] -> (4Z,7Z,10Z,13Z,16Z)-DPA [cytosol]
   Genes: SLC27A3

45. (No3) (HMR_0424No3)
   4.6296e-05 prot_Q01469 [extracellular] + pmet_HMR_0424 [extracellular] -> (4Z,7Z,10Z,13Z,16Z)-DPA [cytosol]
   Genes: FABP5

46. (No4) (HMR_0424No4)
   4.6296e-05 prot_Q6P1M0 [extracellular] + pmet_HMR_0424 [extracellular] -> (4Z,7Z,10Z,13Z,16Z)-DPA [cytosol]
   Genes: SLC27A4

47. (arm) (arm_HMR_0274)
   (6Z,9Z)-octadecadienoic acid -> pmet_HMR_0274  (extracellular)
   Genes: SLC27A1 or SLC27A3 or FABP5 or SLC27A4

48. (No1) (HMR_0274No1)
   4.6296e-05 prot_Q6PCB7 [extracellular] + pmet_HMR_0274 [extracellular] -> (6Z,9Z)-octadecadienoic acid [cytosol]
   Genes: SLC27A1

49. HMR 0277 (HMR_0277)
   (6Z,9Z)-octadecadienoic acid [cytosol] + ATP [cytosol] + H2O [cytosol] -> (6Z,9Z)-octadecadienoic acid [extracellular] + ADP [cytosol] + Pi [cytosol]
   Genes: ABCA1

50. (No2) (HMR_0274No2)
   4.6296e-05 prot_Q5K4L6 [extracellular] + pmet_HMR_0274 [extracellular] -> (6Z,9Z)-octadecadienoic acid [cytosol]
   Genes: SLC27A3

51. (No3) (HMR_0274No3)
   4.6296e-05 prot_Q01469 [extracellular] + pmet_HMR_0274 [extracellular] -> (6Z,9Z)-octadecadienoic acid [cytosol]
   Genes: FABP5

52. (No4) (HMR_0274No4)
   4.6296e-05 prot_Q6P1M0 [extracellular] + pmet_HMR_0274 [extracellular] -> (6Z,9Z)-octadecadienoic acid [cytosol]
   Genes: SLC27A4

53. (arm) (arm_HMR_0420)
   (6Z,9Z,12Z,15Z,18Z)-TPA -> pmet_HMR_0420  (extracellular)
   Genes: SLC27A1 or SLC27A3 or FABP5 or SLC27A4

54. (No1) (HMR_0420No1)
   4.6296e-05 prot_Q6PCB7 [extracellular] + pmet_HMR_0420 [extracellular] -> (6Z,9Z,12Z,15Z,18Z)-TPA [cytosol]
   Genes: SLC27A1

55. HMR 0423 (HMR_0423)
   (6Z,9Z,12Z,15Z,18Z)-TPA [cytosol] + ATP [cytosol] + H2O [cytosol] -> (6Z,9Z,12Z,15Z,18Z)-TPA [extracellular] + ADP [cytosol] + Pi [cytosol]
   Genes: ABCA1

56. (No2) (HMR_0420No2)
   4.6296e-05 prot_Q5K4L6 [extracellular] + pmet_HMR_0420 [extracellular] -> (6Z,9Z,12Z,15Z,18Z)-TPA [cytosol]
   Genes: SLC27A3

57. (No3) (HMR_0420No3)
   4.6296e-05 prot_Q01469 [extracellular] + pmet_HMR_0420 [extracellular] -> (6Z,9Z,12Z,15Z,18Z)-TPA [cytosol]
   Genes: FABP5

58. (No4) (HMR_0420No4)
   4.6296e-05 prot_Q6P1M0 [extracellular] + pmet_HMR_0420 [extracellular] -> (6Z,9Z,12Z,15Z,18Z)-TPA [cytosol]
   Genes: SLC27A4

59. (arm) (arm_HMR_0372)
   (6Z,9Z,12Z,15Z,18Z,21Z)-THA -> pmet_HMR_0372  (extracellular)
   Genes: SLC27A1 or SLC27A3 or FABP5 or SLC27A4

60. (No1) (HMR_0372No1)
   4.6296e-05 prot_Q6PCB7 [extracellular] + pmet_HMR_0372 [extracellular] -> (6Z,9Z,12Z,15Z,18Z,21Z)-THA [cytosol]
   Genes: SLC27A1

61. HMR 0375 (HMR_0375)
   (6Z,9Z,12Z,15Z,18Z,21Z)-THA [cytosol] + ATP [cytosol] + H2O [cytosol] -> (6Z,9Z,12Z,15Z,18Z,21Z)-THA [extracellular] + ADP [cytosol] + Pi [cytosol]
   Genes: ABCA1

62. (No2) (HMR_0372No2)
   4.6296e-05 prot_Q5K4L6 [extracellular] + pmet_HMR_0372 [extracellular] -> (6Z,9Z,12Z,15Z,18Z,21Z)-THA [cytosol]
   Genes: SLC27A3

63. (No3) (HMR_0372No3)
   4.6296e-05 prot_Q01469 [extracellular] + pmet_HMR_0372 [extracellular] -> (6Z,9Z,12Z,15Z,18Z,21Z)-THA [cytosol]
   Genes: FABP5

64. (No4) (HMR_0372No4)
   4.6296e-05 prot_Q6P1M0 [extracellular] + pmet_HMR_0372 [extracellular] -> (6Z,9Z,12Z,15Z,18Z,21Z)-THA [cytosol]
   Genes: SLC27A4

65. (arm) (arm_HMR_0270)
   (7Z)-octadecenoic acid -> pmet_HMR_0270  (extracellular)
   Genes: SLC27A1 or SLC27A3 or FABP5 or SLC27A4

66. (No1) (HMR_0270No1)
   4.6296e-05 prot_Q6PCB7 [extracellular] + pmet_HMR_0270 [extracellular] -> (7Z)-octadecenoic acid [cytosol]
   Genes: SLC27A1

67. HMR 0273 (HMR_0273)
   (7Z)-octadecenoic acid [cytosol] + ATP [cytosol] + H2O [cytosol] -> (7Z)-octadecenoic acid [extracellular] + ADP [cytosol] + Pi [cytosol]
   Genes: ABCA1

68. (No2) (HMR_0270No2)
   4.6296e-05 prot_Q5K4L6 [extracellular] + pmet_HMR_0270 [extracellular] -> (7Z)-octadecenoic acid [cytosol]
   Genes: SLC27A3

69. (No3) (HMR_0270No3)
   4.6296e-05 prot_Q01469 [extracellular] + pmet_HMR_0270 [extracellular] -> (7Z)-octadecenoic acid [cytosol]
   Genes: FABP5

70. (No4) (HMR_0270No4)
   4.6296e-05 prot_Q6P1M0 [extracellular] + pmet_HMR_0270 [extracellular] -> (7Z)-octadecenoic acid [cytosol]
   Genes: SLC27A4

71. (arm) (arm_HMR_0203)
   (7Z)-tetradecenoic acid -> pmet_HMR_0203  (extracellular)
   Genes: SLC27A1 or SLC27A3 or FABP5 or SLC27A4

72. (No1) (HMR_0203No1)
   4.6296e-05 prot_Q6PCB7 [extracellular] + pmet_HMR_0203 [extracellular] -> (7Z)-tetradecenoic acid [cytosol]
   Genes: SLC27A1

73. HMR 0207 (HMR_0207)
   (7Z)-tetradecenoic acid [cytosol] + ATP [cytosol] + H2O [cytosol] -> (7Z)-tetradecenoic acid [extracellular] + ADP [cytosol] + Pi [cytosol]
   Genes: ABCA1

74. (No2) (HMR_0203No2)
   4.6296e-05 prot_Q5K4L6 [extracellular] + pmet_HMR_0203 [extracellular] -> (7Z)-tetradecenoic acid [cytosol]
   Genes: SLC27A3

75. (No3) (HMR_0203No3)
   4.6296e-05 prot_Q01469 [extracellular] + pmet_HMR_0203 [extracellular] -> (7Z)-tetradecenoic acid [cytosol]
   Genes: FABP5

76. (No4) (HMR_0203No4)
   4.6296e-05 prot_Q6P1M0 [extracellular] + pmet_HMR_0203 [extracellular] -> (7Z)-tetradecenoic acid [cytosol]
   Genes: SLC27A4

77. (arm) (arm_HMR_0199)
   (9E)-tetradecenoic acid -> pmet_HMR_0199  (extracellular)
   Genes: SLC27A1 or SLC27A3 or FABP5 or SLC27A4

78. (No1) (HMR_0199No1)
   4.6296e-05 prot_Q6PCB7 [extracellular] + pmet_HMR_0199 [extracellular] -> (9E)-tetradecenoic acid [cytosol]
   Genes: SLC27A1

79. HMR_0202
   (9E)-tetradecenoic acid [cytosol] + ATP [cytosol] + H2O [cytosol] -> (9E)-tetradecenoic acid [extracellular] + ADP [cytosol] + Pi [cytosol]
   Genes: ABCA1

80. (No2) (HMR_0199No2)
   4.6296e-05 prot_Q5K4L6 [extracellular] + pmet_HMR_0199 [extracellular] -> (9E)-tetradecenoic acid [cytosol]
   Genes: SLC27A3

81. (No3) (HMR_0199No3)
   4.6296e-05 prot_Q01469 [extracellular] + pmet_HMR_0199 [extracellular] -> (9E)-tetradecenoic acid [cytosol]
   Genes: FABP5

82. (No4) (HMR_0199No4)
   4.6296e-05 prot_Q6P1M0 [extracellular] + pmet_HMR_0199 [extracellular] -> (9E)-tetradecenoic acid [cytosol]
   Genes: SLC27A4

83. (arm) (arm_HMR_0416)
   (9Z,12Z,15Z,18Z)-TTA -> pmet_HMR_0416  (extracellular)
   Genes: SLC27A1 or SLC27A3 or FABP5 or SLC27A4

84. (No1) (HMR_0416No1)
   4.6296e-05 prot_Q6PCB7 [extracellular] + pmet_HMR_0416 [extracellular] -> (9Z,12Z,15Z,18Z)-TTA [cytosol]
   Genes: SLC27A1

85. HMR 0419 (HMR_0419)
   (9Z,12Z,15Z,18Z)-TTA [cytosol] + ATP [cytosol] + H2O [cytosol] -> (9Z,12Z,15Z,18Z)-TTA [extracellular] + ADP [cytosol] + Pi [cytosol]
   Genes: ABCA1

86. (No2) (HMR_0416No2)
   4.6296e-05 prot_Q5K4L6 [extracellular] + pmet_HMR_0416 [extracellular] -> (9Z,12Z,15Z,18Z)-TTA [cytosol]
   Genes: SLC27A3

87. (No3) (HMR_0416No3)
   4.6296e-05 prot_Q01469 [extracellular] + pmet_HMR_0416 [extracellular] -> (9Z,12Z,15Z,18Z)-TTA [cytosol]
   Genes: FABP5

88. (No4) (HMR_0416No4)
   4.6296e-05 prot_Q6P1M0 [extracellular] + pmet_HMR_0416 [extracellular] -> (9Z,12Z,15Z,18Z)-TTA [cytosol]
   Genes: SLC27A4

89. (arm) (arm_HMR_0368)
   (9Z,12Z,15Z,18Z,21Z)-TPA -> pmet_HMR_0368  (extracellular)
   Genes: SLC27A1 or SLC27A3 or FABP5 or SLC27A4

90. (No1) (HMR_0368No1)
   4.6296e-05 prot_Q6PCB7 [extracellular] + pmet_HMR_0368 [extracellular] -> (9Z,12Z,15Z,18Z,21Z)-TPA [cytosol]
   Genes: SLC27A1

91. HMR 0371 (HMR_0371)
   (9Z,12Z,15Z,18Z,21Z)-TPA [cytosol] + ATP [cytosol] + H2O [cytosol] -> (9Z,12Z,15Z,18Z,21Z)-TPA [extracellular] + ADP [cytosol] + Pi [cytosol]
   Genes: ABCA1

92. (No2) (HMR_0368No2)
   4.6296e-05 prot_Q5K4L6 [extracellular] + pmet_HMR_0368 [extracellular] -> (9Z,12Z,15Z,18Z,21Z)-TPA [cytosol]
   Genes: SLC27A3

93. (No3) (HMR_0368No3)
   4.6296e-05 prot_Q01469 [extracellular] + pmet_HMR_0368 [extracellular] -> (9Z,12Z,15Z,18Z,21Z)-TPA [cytosol]
   Genes: FABP5

94. (No4) (HMR_0368No4)
   4.6296e-05 prot_Q6P1M0 [extracellular] + pmet_HMR_0368 [extracellular] -> (9Z,12Z,15Z,18Z,21Z)-TPA [cytosol]
   Genes: SLC27A4

95. (arm) (arm_HMR_0388)
   10,13,16,19-docosatetraenoic acid -> pmet_HMR_0388  (extracellular)
   Genes: SLC27A1 or SLC27A3 or FABP5 or SLC27A4

96. (No1) (HMR_0388No1)
   4.6296e-05 prot_Q6PCB7 [extracellular] + pmet_HMR_0388 [extracellular] -> 10,13,16,19-docosatetraenoic acid [cytosol]
   Genes: SLC27A1

97. HMR 0391 (HMR_0391)
   10,13,16,19-docosatetraenoic acid [cytosol] + ATP [cytosol] + H2O [cytosol] -> 10,13,16,19-docosatetraenoic acid [extracellular] + ADP [cytosol] + Pi [cytosol]
   Genes: ABCA1

98. (No2) (HMR_0388No2)
   4.6296e-05 prot_Q5K4L6 [extracellular] + pmet_HMR_0388 [extracellular] -> 10,13,16,19-docosatetraenoic acid [cytosol]
   Genes: SLC27A3

99. (No3) (HMR_0388No3)
   4.6296e-05 prot_Q01469 [extracellular] + pmet_HMR_0388 [extracellular] -> 10,13,16,19-docosatetraenoic acid [cytosol]
   Genes: FABP5

100. (No4) (HMR_0388No4)
   4.6296e-05 prot_Q6P1M0 [extracellular] + pmet_HMR_0388 [extracellular] -> 10,13,16,19-docosatetraenoic acid [cytosol]
   Genes: SLC27A4

101. (arm) (arm_HMR_0436)
   10,13,16-docosatriynoic acid -> pmet_HMR_0436  (extracellular)
   Genes: SLC27A1 or SLC27A3 or FABP5 or SLC27A4

102. (No1) (HMR_0436No1)
   4.6296e-05 prot_Q6PCB7 [extracellular] + pmet_HMR_0436 [extracellular] -> 10,13,16-docosatriynoic acid [cytosol]
   Genes: SLC27A1

103. HMR 0439 (HMR_0439)
   10,13,16-docosatriynoic acid [cytosol] + ATP [cytosol] + H2O [cytosol] -> 10,13,16-docosatriynoic acid [extracellular] + ADP [cytosol] + Pi [cytosol]
   Genes: ABCA1

104. (No2) (HMR_0436No2)
   4.6296e-05 prot_Q5K4L6 [extracellular] + pmet_HMR_0436 [extracellular] -> 10,13,16-docosatriynoic acid [cytosol]
   Genes: SLC27A3

105. (No3) (HMR_0436No3)
   4.6296e-05 prot_Q01469 [extracellular] + pmet_HMR_0436 [extracellular] -> 10,13,16-docosatriynoic acid [cytosol]
   Genes: FABP5

106. (No4) (HMR_0436No4)
   4.6296e-05 prot_Q6P1M0 [extracellular] + pmet_HMR_0436 [extracellular] -> 10,13,16-docosatriynoic acid [cytosol]
   Genes: SLC27A4

107. (arm) (arm_HMR_0392)
   12,15,18,21-tetracosatetraenoic acid -> pmet_HMR_0392  (extracellular)
   Genes: SLC27A1 or SLC27A3 or FABP5 or SLC27A4

108. (No1) (HMR_0392No1)
   4.6296e-05 prot_Q6PCB7 [extracellular] + pmet_HMR_0392 [extracellular] -> 12,15,18,21-tetracosatetraenoic acid [cytosol]
   Genes: SLC27A1

109. HMR 0395 (HMR_0395)
   12,15,18,21-tetracosatetraenoic acid [cytosol] + ATP [cytosol] + H2O [cytosol] -> 12,15,18,21-tetracosatetraenoic acid [extracellular] + ADP [cytosol] + Pi [cytosol]
   Genes: ABCA1

110. (No2) (HMR_0392No2)
   4.6296e-05 prot_Q5K4L6 [extracellular] + pmet_HMR_0392 [extracellular] -> 12,15,18,21-tetracosatetraenoic acid [cytosol]
   Genes: SLC27A3

111. (No3) (HMR_0392No3)
   4.6296e-05 prot_Q01469 [extracellular] + pmet_HMR_0392 [extracellular] -> 12,15,18,21-tetracosatetraenoic acid [cytosol]
   Genes: FABP5

112. (No4) (HMR_0392No4)
   4.6296e-05 prot_Q6P1M0 [extracellular] + pmet_HMR_0392 [extracellular] -> 12,15,18,21-tetracosatetraenoic acid [cytosol]
   Genes: SLC27A4

113. (arm) (arm_HMR_0384)
   13,16,19-docosatrienoic acid -> pmet_HMR_0384  (extracellular)
   Genes: SLC27A1 or SLC27A3 or FABP5 or SLC27A4

114. (No1) (HMR_0384No1)
   4.6296e-05 prot_Q6PCB7 [extracellular] + pmet_HMR_0384 [extracellular] -> 13,16,19-docosatrienoic acid [cytosol]
   Genes: SLC27A1

115. HMR 0387 (HMR_0387)
   13,16,19-docosatrienoic acid [cytosol] + ATP [cytosol] + H2O [cytosol] -> 13,16,19-docosatrienoic acid [extracellular] + ADP [cytosol] + Pi [cytosol]
   Genes: ABCA1

116. (No2) (HMR_0384No2)
   4.6296e-05 prot_Q5K4L6 [extracellular] + pmet_HMR_0384 [extracellular] -> 13,16,19-docosatrienoic acid [cytosol]
   Genes: SLC27A3

117. (No3) (HMR_0384No3)
   4.6296e-05 prot_Q01469 [extracellular] + pmet_HMR_0384 [extracellular] -> 13,16,19-docosatrienoic acid [cytosol]
   Genes: FABP5

118. (No4) (HMR_0384No4)
   4.6296e-05 prot_Q6P1M0 [extracellular] + pmet_HMR_0384 [extracellular] -> 13,16,19-docosatrienoic acid [cytosol]
   Genes: SLC27A4

119. (arm) (arm_HMR_0232)
   7-palmitoleic acid -> pmet_HMR_0232  (extracellular)
   Genes: SLC27A1 or SLC27A3 or FABP5 or SLC27A4

120. (No1) (HMR_0232No1)
   4.6296e-05 prot_Q6PCB7 [extracellular] + pmet_HMR_0232 [extracellular] -> 7-palmitoleic acid [cytosol]
   Genes: SLC27A1

121. HMR 0235 (HMR_0235)
   7-palmitoleic acid [cytosol] + ATP [cytosol] + H2O [cytosol] -> 7-palmitoleic acid [extracellular] + ADP [cytosol] + Pi [cytosol]
   Genes: ABCA1

122. (No2) (HMR_0232No2)
   4.6296e-05 prot_Q5K4L6 [extracellular] + pmet_HMR_0232 [extracellular] -> 7-palmitoleic acid [cytosol]
   Genes: SLC27A3

123. (No3) (HMR_0232No3)
   4.6296e-05 prot_Q01469 [extracellular] + pmet_HMR_0232 [extracellular] -> 7-palmitoleic acid [cytosol]
   Genes: FABP5

124. (No4) (HMR_0232No4)
   4.6296e-05 prot_Q6P1M0 [extracellular] + pmet_HMR_0232 [extracellular] -> 7-palmitoleic acid [cytosol]
   Genes: SLC27A4

125. (arm) (arm_HMR_0300)
   8,11-eicosadienoic acid -> pmet_HMR_0300  (extracellular)
   Genes: SLC27A1 or SLC27A3 or FABP5 or SLC27A4

126. (No1) (HMR_0300No1)
   4.6296e-05 prot_Q6PCB7 [extracellular] + pmet_HMR_0300 [extracellular] -> 8,11-eicosadienoic acid [cytosol]
   Genes: SLC27A1

127. HMR 0303 (HMR_0303)
   8,11-eicosadienoic acid [cytosol] + ATP [cytosol] + H2O [cytosol] -> 8,11-eicosadienoic acid [extracellular] + ADP [cytosol] + Pi [cytosol]
   Genes: ABCA1

128. (No2) (HMR_0300No2)
   4.6296e-05 prot_Q5K4L6 [extracellular] + pmet_HMR_0300 [extracellular] -> 8,11-eicosadienoic acid [cytosol]
   Genes: SLC27A3

129. (No3) (HMR_0300No3)
   4.6296e-05 prot_Q01469 [extracellular] + pmet_HMR_0300 [extracellular] -> 8,11-eicosadienoic acid [cytosol]
   Genes: FABP5

130. (No4) (HMR_0300No4)
   4.6296e-05 prot_Q6P1M0 [extracellular] + pmet_HMR_0300 [extracellular] -> 8,11-eicosadienoic acid [cytosol]
   Genes: SLC27A4

131. (arm) (arm_HMR_0296)
   9-eicosenoic acid -> pmet_HMR_0296  (extracellular)
   Genes: SLC27A1 or SLC27A3 or FABP5 or SLC27A4

132. (No1) (HMR_0296No1)
   4.6296e-05 prot_Q6PCB7 [extracellular] + pmet_HMR_0296 [extracellular] -> 9-eicosenoic acid [cytosol]
   Genes: SLC27A1

133. HMR 0299 (HMR_0299)
   9-eicosenoic acid [cytosol] + ATP [cytosol] + H2O [cytosol] -> 9-eicosenoic acid [extracellular] + ADP [cytosol] + Pi [cytosol]
   Genes: ABCA1

134. (No2) (HMR_0296No2)
   4.6296e-05 prot_Q5K4L6 [extracellular] + pmet_HMR_0296 [extracellular] -> 9-eicosenoic acid [cytosol]
   Genes: SLC27A3

135. (No3) (HMR_0296No3)
   4.6296e-05 prot_Q01469 [extracellular] + pmet_HMR_0296 [extracellular] -> 9-eicosenoic acid [cytosol]
   Genes: FABP5

136. (No4) (HMR_0296No4)
   4.6296e-05 prot_Q6P1M0 [extracellular] + pmet_HMR_0296 [extracellular] -> 9-eicosenoic acid [cytosol]
   Genes: SLC27A4

137. (arm) (arm_HMR_0244)
   9-heptadecylenic acid -> pmet_HMR_0244  (extracellular)
   Genes: SLC27A1 or SLC27A3 or FABP5 or SLC27A4

138. (No1) (HMR_0244No1)
   4.6296e-05 prot_Q6PCB7 [extracellular] + pmet_HMR_0244 [extracellular] -> 9-heptadecylenic acid [cytosol]
   Genes: SLC27A1

139. HMR 0247 (HMR_0247)
   9-heptadecylenic acid [cytosol] + ATP [cytosol] + H2O [cytosol] -> 9-heptadecylenic acid [extracellular] + ADP [cytosol] + Pi [cytosol]
   Genes: ABCA1

140. (No2) (HMR_0244No2)
   4.6296e-05 prot_Q5K4L6 [extracellular] + pmet_HMR_0244 [extracellular] -> 9-heptadecylenic acid [cytosol]
   Genes: SLC27A3

141. (No3) (HMR_0244No3)
   4.6296e-05 prot_Q01469 [extracellular] + pmet_HMR_0244 [extracellular] -> 9-heptadecylenic acid [cytosol]
   Genes: FABP5

142. (No4) (HMR_0244No4)
   4.6296e-05 prot_Q6P1M0 [extracellular] + pmet_HMR_0244 [extracellular] -> 9-heptadecylenic acid [cytosol]
   Genes: SLC27A4

143. (arm) (arm_HMR_0412)
   adrenic acid -> pmet_HMR_0412  (extracellular)
   Genes: SLC27A1 or SLC27A3 or FABP5 or SLC27A4

144. (No1) (HMR_0412No1)
   4.6296e-05 prot_Q6PCB7 [extracellular] + pmet_HMR_0412 [extracellular] -> adrenic acid [cytosol]
   Genes: SLC27A1

145. HMR 0415 (HMR_0415)
   adrenic acid [cytosol] + ATP [cytosol] + H2O [cytosol] -> ADP [cytosol] + adrenic acid [extracellular] + Pi [cytosol]
   Genes: ABCA1

146. (arm) (arm_HMR_8944)
   adrenic acid + Na+ -> pmet_HMR_8944  (extracellular)
   Genes: SLC27A1 or SLC27A3 or SLC27A4

147. (No1) (HMR_8944No1)
   4.6296e-05 prot_Q6PCB7 [extracellular] + pmet_HMR_8944 [extracellular] -> adrenic acid [cytosol] + Na+ [cytosol]
   Genes: SLC27A1

148. (No2) (HMR_8944No2)
   4.6296e-05 prot_Q5K4L6 [extracellular] + pmet_HMR_8944 [extracellular] -> adrenic acid [cytosol] + Na+ [cytosol]
   Genes: SLC27A3

149. (No3) (HMR_8944No3)
   4.6296e-05 prot_Q6P1M0 [extracellular] + pmet_HMR_8944 [extracellular] -> adrenic acid [cytosol] + Na+ [cytosol]
   Genes: SLC27A4

150. (No2) (HMR_0412No2)
   4.6296e-05 prot_Q5K4L6 [extracellular] + pmet_HMR_0412 [extracellular] -> adrenic acid [cytosol]
   Genes: SLC27A3

151. (No3) (HMR_0412No3)
   4.6296e-05 prot_Q01469 [extracellular] + pmet_HMR_0412 [extracellular] -> adrenic acid [cytosol]
   Genes: FABP5

152. (No4) (HMR_0412No4)
   4.6296e-05 prot_Q6P1M0 [extracellular] + pmet_HMR_0412 [extracellular] -> adrenic acid [cytosol]
   Genes: SLC27A4

153. HMR_6218
   arachidonate [extracellular] + GSH [cytosol] + HCO3- [cytosol] -> arachidonate [cytosol] + GSH [extracellular] + HCO3- [extracellular]
   Genes: SLCO2A1

154. HMR_0411
   arachidonate [cytosol] + ATP [cytosol] + H2O [cytosol] -> ADP [cytosol] + arachidonate [extracellular] + Pi [cytosol]
   Genes: ABCA1

155. (arm) (arm_HMR_0408)
   arachidonate -> pmet_HMR_0408  (extracellular)
   Genes: SLC27A1 or SLC27A3 or FABP5 or SLC27A4

156. (No1) (HMR_0408No1)
   4.6296e-05 prot_Q6PCB7 [extracellular] + pmet_HMR_0408 [extracellular] -> arachidonate [cytosol]
   Genes: SLC27A1

157. ATP-Binding Cassette (ABC) Tcdb:3.A.1.211.1 (r1514), EC 1.3.3.6
   arachidonate [cytosol] + ATP [cytosol] + H2O [cytosol] -> ADP [cytosol] + arachidonate [extracellular] + H+ [cytosol] + Pi [cytosol]
   Genes: ABCA1

158. (arm) (arm_HMR_8943)
   arachidonate + Na+ -> pmet_HMR_8943  (extracellular)
   Genes: SLC27A1 or SLC27A3 or SLC27A4

159. (No1) (HMR_8943No1)
   4.6296e-05 prot_Q6PCB7 [extracellular] + pmet_HMR_8943 [extracellular] -> arachidonate [cytosol] + Na+ [cytosol]
   Genes: SLC27A1

160. ATP-Binding Cassette (ABC) Tcdb:3.A.1.203.3 (r2497)
   arachidonate [cytosol] + ATP [cytosol] + H2O [cytosol] -> ADP [cytosol] + arachidonate [peroxisome] + H+ [cytosol] + Pi [cytosol]
   Genes: ABCD1

161. (reversible) (HMR_6218_REV)
   arachidonate [cytosol] + GSH [extracellular] + HCO3- [extracellular] -> arachidonate [extracellular] + GSH [cytosol] + HCO3- [cytosol]
   Genes: SLCO2A1

162. Arachidonate (N-C18:1) Transport by FATP (arm) (arm_ARACHDFATPtc)
   arachidonate [extracellular] + ATP [cytosol] + CoA [cytosol] -> pmet_ARACHDFATPtc [extracellular]
   Genes: SLC27A1 or SLC27A4

163. Arachidonate (N-C18:1) Transport by FATP (No1) (ARACHDFATPtcNo1)
   4.6296e-05 prot_Q6PCB7 [extracellular] + pmet_ARACHDFATPtc [extracellular] -> AMP [cytosol] + arachidonyl-CoA [cytosol] + PPi [cytosol]
   Genes: SLC27A1

164. HMR_3014
   arachidonyl-CoA [cytosol] + ATP [cytosol] + H2O [cytosol] -> ADP [cytosol] + arachidonyl-CoA [peroxisome] + Pi [cytosol]
   Genes: IDH3G or PDZD4 or ABCD1 or SLC6A8 or SSR4 or BCAP31 or PLXNB3 or L1CAM

165. ATP-Binding Cassette (ABC) Tcdb:3.A.1.203.3 (r2503)
   arachidonyl-CoA [cytosol] + ATP [cytosol] + H2O [cytosol] -> ADP [cytosol] + arachidonyl-CoA [peroxisome] + H+ [cytosol] + Pi [cytosol]
   Genes: ABCD1

166. Arachidonate (N-C18:1) Transport by FATP (No2) (ARACHDFATPtcNo2)
   4.6296e-05 prot_Q6P1M0 [extracellular] + pmet_ARACHDFATPtc [extracellular] -> AMP [cytosol] + arachidonyl-CoA [cytosol] + PPi [cytosol]
   Genes: SLC27A4

167. HMR_5442
   ATP [cytosol] + GSH [cytosol] + H2O [cytosol] -> ADP [cytosol] + GSH [extracellular] + Pi [cytosol]
   Genes: ABCC5

168. HMR_6220
   20-hydroxy-arachidonate [cytosol] + GSH [extracellular] + HCO3- [extracellular] -> 20-hydroxy-arachidonate [extracellular] + GSH [cytosol] + HCO3- [cytosol]
   Genes: SLCO2A1

169. (reversible) (HMR_6220_REV)
   20-hydroxy-arachidonate [extracellular] + GSH [cytosol] + HCO3- [cytosol] -> 20-hydroxy-arachidonate [cytosol] + GSH [extracellular] + HCO3- [extracellular]
   Genes: SLCO2A1

170. (reversible) (HMR_6219_REV)
   GSH [extracellular] + HCO3- [extracellular] + LTD4 [cytosol] -> GSH [cytosol] + HCO3- [cytosol] + LTD4 [extracellular]
   Genes: SLCO2A1

171. HMR_6219
   GSH [cytosol] + HCO3- [cytosol] + LTD4 [extracellular] -> GSH [extracellular] + HCO3- [extracellular] + LTD4 [cytosol]
   Genes: SLCO2A1

172. (reversible) (HMR_6221_REV)
   GSH [extracellular] + HCO3- [extracellular] + leukotriene A4 [cytosol] -> GSH [cytosol] + HCO3- [cytosol] + leukotriene A4 [extracellular]
   Genes: SLCO2A1

173. HMR_6221
   GSH [cytosol] + HCO3- [cytosol] + leukotriene A4 [extracellular] -> GSH [extracellular] + HCO3- [extracellular] + leukotriene A4 [cytosol]
   Genes: SLCO2A1

174. (reversible) (HMR_6222_REV)
   GSH [extracellular] + HCO3- [extracellular] + leukotriene B4 [cytosol] -> GSH [cytosol] + HCO3- [cytosol] + leukotriene B4 [extracellular]
   Genes: SLCO2A1

175. HMR_6222
   GSH [cytosol] + HCO3- [cytosol] + leukotriene B4 [extracellular] -> GSH [extracellular] + HCO3- [extracellular] + leukotriene B4 [cytosol]
   Genes: SLCO2A1

176. (reversible) (HMR_6223_REV)
   GSH [extracellular] + HCO3- [extracellular] + leukotriene F4 [cytosol] -> GSH [cytosol] + HCO3- [cytosol] + leukotriene F4 [extracellular]
   Genes: SLCO2A1

177. HMR_6223
   GSH [cytosol] + HCO3- [cytosol] + leukotriene F4 [extracellular] -> GSH [extracellular] + HCO3- [extracellular] + leukotriene F4 [cytosol]
   Genes: SLCO2A1

178. (reversible) (HMR_6224_REV)
   GSH [extracellular] + HCO3- [extracellular] + prostaglandin A1 [cytosol] -> GSH [cytosol] + HCO3- [cytosol] + prostaglandin A1 [extracellular]
   Genes: SLCO2A1

179. HMR_6224
   GSH [cytosol] + HCO3- [cytosol] + prostaglandin A1 [extracellular] -> GSH [extracellular] + HCO3- [extracellular] + prostaglandin A1 [cytosol]
   Genes: SLCO2A1

180. (reversible) (HMR_6225_REV)
   GSH [extracellular] + HCO3- [extracellular] + prostaglandin A2 [cytosol] -> GSH [cytosol] + HCO3- [cytosol] + prostaglandin A2 [extracellular]
   Genes: SLCO2A1

181. HMR_6225
   GSH [cytosol] + HCO3- [cytosol] + prostaglandin A2 [extracellular] -> GSH [extracellular] + HCO3- [extracellular] + prostaglandin A2 [cytosol]
   Genes: SLCO2A1

182. (reversible) (HMR_6226_REV)
   GSH [extracellular] + HCO3- [extracellular] + prostaglandin B1 [cytosol] -> GSH [cytosol] + HCO3- [cytosol] + prostaglandin B1 [extracellular]
   Genes: SLCO2A1

183. HMR_6226
   GSH [cytosol] + HCO3- [cytosol] + prostaglandin B1 [extracellular] -> GSH [extracellular] + HCO3- [extracellular] + prostaglandin B1 [cytosol]
   Genes: SLCO2A1

184. (reversible) (HMR_6227_REV)
   GSH [extracellular] + HCO3- [extracellular] + prostaglandin B2 [cytosol] -> GSH [cytosol] + HCO3- [cytosol] + prostaglandin B2 [extracellular]
   Genes: SLCO2A1

185. HMR_6227
   GSH [cytosol] + HCO3- [cytosol] + prostaglandin B2 [extracellular] -> GSH [extracellular] + HCO3- [extracellular] + prostaglandin B2 [cytosol]
   Genes: SLCO2A1

186. (reversible) (HMR_6228_REV)
   GSH [extracellular] + HCO3- [extracellular] + prostaglandin C1 [cytosol] -> GSH [cytosol] + HCO3- [cytosol] + prostaglandin C1 [extracellular]
   Genes: SLCO2A1

187. HMR_6228
   GSH [cytosol] + HCO3- [cytosol] + prostaglandin C1 [extracellular] -> GSH [extracellular] + HCO3- [extracellular] + prostaglandin C1 [cytosol]
   Genes: SLCO2A1

188. (reversible) (HMR_6229_REV)
   GSH [extracellular] + HCO3- [extracellular] + prostaglandin C2 [cytosol] -> GSH [cytosol] + HCO3- [cytosol] + prostaglandin C2 [extracellular]
   Genes: SLCO2A1

189. HMR_6229
   GSH [cytosol] + HCO3- [cytosol] + prostaglandin C2 [extracellular] -> GSH [extracellular] + HCO3- [extracellular] + prostaglandin C2 [cytosol]
   Genes: SLCO2A1

190. (reversible) (HMR_6230_REV)
   GSH [extracellular] + HCO3- [extracellular] + prostaglandin D1 [cytosol] -> GSH [cytosol] + HCO3- [cytosol] + prostaglandin D1 [extracellular]
   Genes: SLCO2A1

191. HMR_6230
   GSH [cytosol] + HCO3- [cytosol] + prostaglandin D1 [extracellular] -> GSH [extracellular] + HCO3- [extracellular] + prostaglandin D1 [cytosol]
   Genes: SLCO2A1

192. (reversible) (HMR_6231_REV)
   GSH [extracellular] + HCO3- [extracellular] + prostaglandin D2 [cytosol] -> GSH [cytosol] + HCO3- [cytosol] + prostaglandin D2 [extracellular]
   Genes: SLCO2A1

193. HMR_6231
   GSH [cytosol] + HCO3- [cytosol] + prostaglandin D2 [extracellular] -> GSH [extracellular] + HCO3- [extracellular] + prostaglandin D2 [cytosol]
   Genes: SLCO2A1

194. (reversible) (HMR_6232_REV)
   GSH [extracellular] + HCO3- [extracellular] + prostaglandin D3 [cytosol] -> GSH [cytosol] + HCO3- [cytosol] + prostaglandin D3 [extracellular]
   Genes: SLCO2A1

195. HMR_6232
   GSH [cytosol] + HCO3- [cytosol] + prostaglandin D3 [extracellular] -> GSH [extracellular] + HCO3- [extracellular] + prostaglandin D3 [cytosol]
   Genes: SLCO2A1

196. (reversible) (HMR_6233_REV)
   GSH [extracellular] + HCO3- [extracellular] + prostaglandin E1 [cytosol] -> GSH [cytosol] + HCO3- [cytosol] + prostaglandin E1 [extracellular]
   Genes: SLCO2A1

197. HMR_6233
   GSH [cytosol] + HCO3- [cytosol] + prostaglandin E1 [extracellular] -> GSH [extracellular] + HCO3- [extracellular] + prostaglandin E1 [cytosol]
   Genes: SLCO2A1

198. (reversible) (HMR_6234_REV)
   GSH [extracellular] + HCO3- [extracellular] + prostaglandin E3 [cytosol] -> GSH [cytosol] + HCO3- [cytosol] + prostaglandin E3 [extracellular]
   Genes: SLCO2A1

199. HMR_6234
   GSH [cytosol] + HCO3- [cytosol] + prostaglandin E3 [extracellular] -> GSH [extracellular] + HCO3- [extracellular] + prostaglandin E3 [cytosol]
   Genes: SLCO2A1

200. (reversible) (HMR_6235_REV)
   GSH [extracellular] + HCO3- [extracellular] + prostaglandin F1alpha [cytosol] -> GSH [cytosol] + HCO3- [cytosol] + prostaglandin F1alpha [extracellular]
   Genes: SLCO2A1

201. HMR_6235
   GSH [cytosol] + HCO3- [cytosol] + prostaglandin F1alpha [extracellular] -> GSH [extracellular] + HCO3- [extracellular] + prostaglandin F1alpha [cytosol]
   Genes: SLCO2A1

202. (reversible) (HMR_6236_REV)
   GSH [extracellular] + HCO3- [extracellular] + prostaglandin F2alpha [cytosol] -> GSH [cytosol] + HCO3- [cytosol] + prostaglandin F2alpha [extracellular]
   Genes: SLCO2A1

203. HMR_6236
   GSH [cytosol] + HCO3- [cytosol] + prostaglandin F2alpha [extracellular] -> GSH [extracellular] + HCO3- [extracellular] + prostaglandin F2alpha [cytosol]
   Genes: SLCO2A1

204. (reversible) (HMR_6237_REV)
   GSH [extracellular] + HCO3- [extracellular] + prostaglandin F2beta [cytosol] -> GSH [cytosol] + HCO3- [cytosol] + prostaglandin F2beta [extracellular]
   Genes: SLCO2A1

205. HMR_6237
   GSH [cytosol] + HCO3- [cytosol] + prostaglandin F2beta [extracellular] -> GSH [extracellular] + HCO3- [extracellular] + prostaglandin F2beta [cytosol]
   Genes: SLCO2A1

206. (reversible) (HMR_6238_REV)
   GSH [extracellular] + HCO3- [extracellular] + prostaglandin G2 [cytosol] -> GSH [cytosol] + HCO3- [cytosol] + prostaglandin G2 [extracellular]
   Genes: SLCO2A1

207. HMR_6238
   GSH [cytosol] + HCO3- [cytosol] + prostaglandin G2 [extracellular] -> GSH [extracellular] + HCO3- [extracellular] + prostaglandin G2 [cytosol]
   Genes: SLCO2A1

208. (reversible) (HMR_6239_REV)
   GSH [extracellular] + HCO3- [extracellular] + prostaglandin H2 [cytosol] -> GSH [cytosol] + HCO3- [cytosol] + prostaglandin H2 [extracellular]
   Genes: SLCO2A1

209. HMR_6239
   GSH [cytosol] + HCO3- [cytosol] + prostaglandin H2 [extracellular] -> GSH [extracellular] + HCO3- [extracellular] + prostaglandin H2 [cytosol]
   Genes: SLCO2A1

210. (reversible) (HMR_6240_REV)
   GSH [extracellular] + HCO3- [extracellular] + prostaglandin I2 [cytosol] -> GSH [cytosol] + HCO3- [cytosol] + prostaglandin I2 [extracellular]
   Genes: SLCO2A1

211. HMR_6240
   GSH [cytosol] + HCO3- [cytosol] + prostaglandin I2 [extracellular] -> GSH [extracellular] + HCO3- [extracellular] + prostaglandin I2 [cytosol]
   Genes: SLCO2A1

212. Resistance-Nodulation-Cell Division (Rnd) Tcdb:2.A.60.1.2 (reversible) (r2315_REV)
   10-HETE [cytosol] + GSH [extracellular] + HCO3- [extracellular] -> GSH [cytosol] + HCO3- [cytosol] + 10-HETE [extracellular]
   Genes: SLCO2A1